lipoate salvage I in an organism or community that the file does not name
Subsystem of L_lactis_NZ9000 (DriesClose/Validation-PaRMMoSaHN), a genome-scale metabolic model of an organism or community that the file does not name. It holds 3 reactions and 1 gene.

reaction | equation | compartment | EC | gene rule | PMID
ATP:lipoate adenylyltransferase | ATP + Lipoate → PPi + Lipoyl-AMP | cytosol | 6.3.1.20, 2.7.7.63 | KDHFCO_00405 | -
rxn07585 | Lipoyl-AMP + Apoprotein → 2 H+ + AMP + Protein N6-(lipoyl)lysine | cytosol | 6.3.1.20, 2.7.7.63 | KDHFCO_00405 | -
ATP:lipoate adenylyltransferase | ATP + (R)-Lipoic acid → PPi + Lipoyl-AMP | cytosol | 6.3.1.20, 2.7.7.63 | KDHFCO_00405 | -